Transport, ABC system in an organism or community that the file does not name
Subsystem of SRR9206459.asm1 (Gibbons-Lab/2021_microbiome_course_data), a genome-scale metabolic model of an organism or community that the file does not name. It holds 4 reactions and 5 genes.
The model file names no subsystems; reactions are grouped by the subsystem or pathway that their identifiers have in BiGG, VMH, KEGG or MetaCyc, so a group may be only a fragment of its pathway.

reaction | equation | compartment | EC | gene rule | PMID
ALAGLUabcpp: L Alaninylglutamate  LalaLglu  transport via ABC system  periplasm | L-alanine-L-glutamate [periplasm] + ATP [cytosol] + H2O [cytosol] -> L-alanine-L-glutamate [cytosol] + ADP [cytosol] + H+ [cytosol] + Phosphate [cytosol] | several | - | k141_48_121 | -
CARNabcpp: Carnosine transport via ABC system  periplasm | ATP [cytosol] + L-Carnosine [periplasm] + H2O [cytosol] -> ADP [cytosol] + L-Carnosine [cytosol] + H+ [cytosol] + Phosphate [cytosol] | several | - | k141_48_121 | -
PACALtabcpp: Phenylacetaldehyde transport via ABC system  periplasm | ATP [cytosol] + H2O [cytosol] + Phenylacetaldehyde [periplasm] -> ADP [cytosol] + H+ [cytosol] + Phenylacetaldehyde [cytosol] + Phosphate [cytosol] | several | - | k141_17_94 | -
UREAabcpp: Urea transport via ABC system (periplasm) | ATP [cytosol] + H2O [cytosol] + Urea [periplasm] -> ADP [cytosol] + H+ [cytosol] + Phosphate [cytosol] + Urea [cytosol] | several | - | (k141_17_15 and k141_59_62) or (k141_40_88 and k141_59_62) | -